One subsystem of Path2Models BMID000000141321, a genome-scale metabolic model of Rhodospirillum rubrum (strain ATCC 11170 / NCIB 8255): 1 reaction and 2 genes.
The model assigns no subsystems; reactions are grouped by the KEGG pathway of their KEGG reaction, so a group may be only a fragment of its pathway. Arrows are two-way because the pipeline did not curate directions.

1. urea-1-carboxylate amidohydrolase, EC 3.5.1.54
   3 H(+) + urea-1-carboxylate + H2O ⇌ 2 CO(2) + 2 NH4(+)  (intracellular)
   Genes: Rru_A1505 or MetaCyc_GCN1_1528_MONOMER

Genes: Rru_A1505, MetaCyc_GCN1_1528_MONOMER

Subsystem: Atrazine degradation